Nucleotide Salvage Pathway in an organism or community that the file does not name
Subsystem of RPal_CGA009_base (Unsaif/metabolic_modelling_advancements), a genome-scale metabolic model of an organism or community that the file does not name. It holds 93 reactions and 57 genes.
The model file names no subsystems; reactions are grouped by the subsystem or pathway that their identifiers have in BiGG, VMH, KEGG or MetaCyc, so a group may be only a fragment of its pathway.

- AMP + ATP ⇌ 2 ADP in the cytosol. Adenylate kinase (EC 2.7.4.3), encoded by WP_011158774.1.
- AMP + GTP ⇌ ADP + GDP in the cytosol. Adentylate kinase (GTP) (EC 2.7.4.4), encoded by WP_011158774.1.
- ATP → CAMP + Diphosphate in the cytosol. Adenylate cyclase (EC 4.6.1.1), encoded by WP_011157302.1 or WP_011157844.1 or WP_012495184.1.
- CAMP + H2O → AMP + H+ in the cytosol. 3',5'-cyclic-nucleotide phosphodiesterase (EC 3.1.4.53), encoded by WP_011158715.1 or WP_042441466.1 or WP_085977308.1.
- ADPribose + H2O → AMP + 2 H+ + Alpha-D-Ribose 5-phosphate in the cytosol. ADPribose diphosphatase (EC 3.6.1.13), encoded by WP_011159226.1 or WP_011159924.1.
- Adenine + 5-Phospho-alpha-D-ribose 1-diphosphate → AMP + Diphosphate in the cytosol. Adenine phosphoribosyltransferase (EC 2.4.2.8), encoded by WP_011160026.1.
- ATP + H+ + H2O → ITP + Ammonium in the cytosol. ATP amine hydrolysis (spontaneous) (EC 3.5.4.18), spontaneous (no gene).
- AMP + ITP ⇌ ADP + IDP in the cytosol. Adentylate kinase (ITP), encoded by WP_011158774.1.
- H2O + ITP → H+ + IMP + Diphosphate in the cytosol. Nucleoside triphosphate pyrophosphorylase (itp) (EC 3.6.1.8), encoded by WP_011155896.1.
- H2O + IMP → Inosine + Phosphate in the cytosol. 5'-nucleotidase (IMP) (EC 3.1.3.5), encoded by WP_011158392.1.
- Inosine + Phosphate ⇌ Hypoxanthine + Alpha-D-Ribose 1-phosphate in the cytosol. Purine-nucleoside phosphorylase (Inosine) (EC 2.4.2.15), no gene assigned.
- H2O + Hypoxanthine + NAD+ → H+ + NADH + Xanthine in the cytosol. Hypoxanthine dehydrogenase (EC 1.17.1.4), encoded by WP_011159336.1.
- H2O + NAD+ + Xanthine → H+ + NADH + Urate in the cytosol. Xanthine dehydrogenase (EC 1.17.1.4), encoded by WP_011159336.1.
- 5-Phospho-alpha-D-ribose 1-diphosphate + Xanthine → Diphosphate + Xanthosine 5'-phosphate in the cytosol. Xanthine phosphoribosyltransferase (EC 2.4.2.8), encoded by WP_012495731.1.
- H2O + Xanthosine 5'-phosphate → Phosphate + Xanthosine in the cytosol. 5'-nucleotidase (XMP) (EC 3.1.3.5), encoded by WP_011158392.1.
- Hypoxanthine + 5-Phospho-alpha-D-ribose 1-diphosphate → IMP + Diphosphate in the cytosol. Hypoxanthine phosphoribosyltransferase (Hypoxanthine) (EC 2.4.2.8), encoded by WP_012495731.1.
- Deoxyinosine + Phosphate ⇌ 2-Deoxy-D-ribose 1-phosphate + Hypoxanthine in the cytosol. Purine-nucleoside phosphorylase (Deoxyinosine) (EC 2.4.2.4), no gene assigned.
- Deoxyuridine + Phosphate ⇌ 2-Deoxy-D-ribose 1-phosphate + Uracil in the cytosol. Deoxyuridine phosphorylase (EC 2.4.2.4), encoded by WP_042441276.1.
- Phosphate + Thymidine ⇌ 2-Deoxy-D-ribose 1-phosphate + Thymine in the cytosol. Thymidine phosphorylase (EC 2.4.2.4), encoded by WP_042441276.1.
- 5,6-dihydrouracil + NAD+ ⇌ H+ + NADH + Uracil in the cytosol. Dihydrouracil dehydrogenase (NAD) (EC 1.3.1.1), no gene assigned.
- Cytosine + H+ + H2O → Ammonium + Uracil in the cytosol. Cytosine deaminase (EC 3.5.4.1), encoded by WP_011156728.1.
- ATP + CMP ⇌ ADP + CDP in the cytosol. Cytidylate kinase (CMP) (EC 2.7.4.25), encoded by WP_011155634.1.
- ATP + CDP ⇌ ADP + CTP in the cytosol. Nucleoside-diphosphate kinase (ATP:CDP) (EC 2.7.4.6), encoded by WP_011158602.1.
- CTP + H2O → CMP + H+ + Diphosphate in the cytosol. Nucleoside triphosphate pyrophosphorylase (ctp) (EC 3.6.1.8), encoded by WP_011156162.1 or WP_011158362.1.
- CDP + H+ + Phosphoenolpyruvate → CTP + Pyruvate in the cytosol. Pyruvate kinase(4) (EC 2.7.1.40), encoded by WP_042441034.1.
- CDP + Reduced thioredoxin → DCDP + H2O + Oxidized thioredoxin in the cytosol. Ribonucleoside-diphosphate reductase (CDP) (EC 1.17.4.1), encoded by WP_011155835.1 or WP_011155941.1 or WP_011158526.1.
- ATP + DCMP ⇌ ADP + DCDP in the cytosol. Cytidylate kinase (dCMP) (EC 2.7.4.25), encoded by WP_011155634.1.
- ATP + DCDP ⇌ ADP + DCTP in the cytosol. Nucleoside-diphosphate kinase (ATP:dCDP) (EC 2.7.4.6), encoded by WP_011158602.1.
- DCTP + H2O → DCMP + H+ + Diphosphate in the cytosol. Nucleoside triphosphate pyrophosphorylase (dctp) (EC 3.6.1.65), encoded by WP_011156162.1 or WP_011158362.1.
- DCMP + H2O → Deoxycytidine + Phosphate in the cytosol. 5'-nucleotidase (dCMP) (EC 3.1.3.89), encoded by WP_011158392.1.
- Deoxycytidine + H+ + H2O → Deoxyuridine + Ammonium in the cytosol. Deoxycytidine deaminase (EC 3.5.4.5), encoded by WP_011156665.1.
- ATP + Deoxyuridine → ADP + DUMP + H+ in the cytosol. Deoxyuridine kinase (ATP:Deoxyuridine) (EC 2.7.1.21), no gene assigned.
- DUMP + H2O → Deoxyuridine + Phosphate in the cytosol. 5'-nucleotidase (dUMP) (EC 3.1.3.89), encoded by WP_011158392.1.
- DUMP + 5,10-Methylenetetrahydrofolate → 7,8-Dihydrofolate + DTMP in the cytosol. Thymidylate synthase (EC 2.1.1.45), encoded by WP_011159033.1 or WP_011159937.1.
- ATP + DTMP ⇌ ADP + DTDP in the cytosol. DTMP kinase (EC 2.7.4.9), encoded by WP_011158326.1.
- ATP + DTDP ⇌ ADP + DTTP in the cytosol. Nucleoside-diphosphate kinase (ATP:dTDP) (EC 2.7.4.6), encoded by WP_011158602.1.
- DTTP + H2O → DTMP + H+ + Diphosphate in the cytosol. Nucleoside triphosphate pyrophosphorylase (dttp) (EC 3.6.1.19), encoded by WP_011158362.1.
- DTMP + H2O → Phosphate + Thymidine in the cytosol. 5'-nucleotidase (dTMP) (EC 3.1.3.89), encoded by WP_011158392.1.
- ATP + Thymidine → ADP + DTMP + H+ in the cytosol. Thymidine kinase (ATP:thymidine) (EC 2.7.1.21), no gene assigned.
- ATP + DUMP ⇌ ADP + DUDP in the cytosol. Uridylate kinase (dUMP) (EC 2.7.4.9), encoded by WP_011157004.1 or WP_011158469.1.
- ATP + DUDP ⇌ ADP + DUTP in the cytosol. Nucleoside-diphosphate kinase (ATP:dUDP) (EC 2.7.4.6), encoded by WP_011158602.1.
- DUTP + H2O → DUMP + H+ + Diphosphate in the cytosol. DUTP diphosphatase (EC 3.6.1.23), encoded by WP_011155651.1.
- 2 GTP → 2 Diphosphate + Cyclic diguanosine monophosphate in the cytosol. Diguanylate cyclase, encoded by WP_011155958.1 or WP_011156344.1 or WP_011156421.1 or WP_011158145.1 or WP_011158532.1 or WP_011158621.1 or WP_011158677.1 or WP_011158952.1 or WP_011159065.1 or WP_011159330.1 or WP_011159647.1 or WP_042441167.1 or WP_042441255.1 or WP_042441280.1.
- GTP + 2 H2O → GMP + 2 H+ + 2 Phosphate in the cytosol. GTP diphosphohydrolase (EC 3.6.1.5), encoded by WP_011159200.1.
- ATP + GMP ⇌ ADP + GDP in the cytosol. Guanylate kinase (GMP:ATP) (EC 2.7.4.8), encoded by WP_011158615.1 or WP_011158637.1.
- GMP + H2O → Guanosine + Phosphate in the cytosol. 5'-nucleotidase (GMP) (EC 3.1.3.5), encoded by WP_011158392.1.
- GTP + H+ + H2O → Ammonium + XTP in the cytosol. GTP amine hydrolysis (spontaneous), spontaneous (no gene).
- H2O + XTP → H+ + Diphosphate + Xanthosine 5'-phosphate in the cytosol. Nucleoside triphosphate pyrophosphorylase (xtp) (EC 3.6.1.66), encoded by WP_011155896.1.
- GTP → 3',5'-Cyclic GMP + Diphosphate in the cytosol. Guanylate cyclase (EC 4.6.1.2), encoded by WP_011157302.1.
- 3',5'-Cyclic GMP + H2O → GMP + H+ in the cytosol. 3',5'-cyclic-nucleotide phosphodiesterase (EC 3.1.4.35), encoded by WP_011158715.1 or WP_042441466.1.
- Guanine + H+ + H2O → Ammonium + Xanthine in the cytosol. Guanine deaminase (EC 3.5.4.3), encoded by WP_011158457.1.
- Guanine + 5-Phospho-alpha-D-ribose 1-diphosphate → GMP + Diphosphate in the cytosol. Guanine phosphoribosyltransferase (EC 2.4.2.8), encoded by WP_012495731.1.
- H2O + 5-Phosphoguanylyl(3->5)guanosine → 2 GMP + H+ in the cytosol. Linear diguanylate phosphodiesterase, no gene assigned.
- ATP + GDP ⇌ ADP + GTP in the cytosol. Nucleoside-diphosphate kinase (ATP:GDP) (EC 2.7.4.6), encoded by WP_011158602.1.
- ATP + UDP ⇌ ADP + UTP in the cytosol. Nucleoside-diphosphate kinase (ATP:UDP) (EC 2.7.4.6), encoded by WP_011158602.1.
- H2O + UTP → H+ + Diphosphate + UMP in the cytosol. Nucleoside triphosphate pyrophosphorylase (utp) (EC 3.6.1.8), encoded by WP_011158362.1.
- H2O + UMP → Phosphate + Uridine in the cytosol. 5'-nucleotidase (UMP) (EC 3.1.3.5), encoded by WP_011156195.1 or WP_011158392.1.
- ATP + UMP ⇌ ADP + UDP in the cytosol. UMP kinase (EC 2.7.4.4), encoded by WP_011155634.1 or WP_011157004.1 or WP_011157005.1 or WP_011158469.1.
- ATP + H+ + Nicotinate D-ribonucleotide ⇌ Deamino-NAD+ + Diphosphate in the cytosol. Nicotinate-nucleotide adenylyltransferase (EC 2.7.7.18), encoded by WP_011155733.1 or WP_042440830.1.
- H2O + Xanthosine 5'-phosphate → Phosphate + Xanthosine in the periplasm. 5'-nucleotidase (XMP) (EC 3.1.3.5), encoded by WP_042441386.1.
- H2O + IMP → Inosine + Phosphate in the periplasm. 5'-nucleotidase (IMP) (EC 3.1.3.5), encoded by WP_042441386.1.
- H2O + UMP → Phosphate + Uridine in the periplasm. 5'-nucleotidase (UMP) (EC 3.1.3.5), encoded by WP_042441386.1.
- DCMP + H2O → Deoxycytidine + Phosphate in the periplasm. 5'-nucleotidase (dCMP) (EC 3.1.3.89), encoded by WP_042441386.1.
- CMP + H2O → Cytidine + Phosphate in the cytosol. 5'-nucleotidase (CMP) (EC 3.1.3.91), encoded by WP_011156195.1 or WP_011158392.1.
- Cytidine + H+ + H2O → Ammonium + Uridine in the cytosol. Cytidine deaminase (EC 3.5.4.5), encoded by WP_011156665.1.
- CMP + H2O → Cytidine + Phosphate in the periplasm. 5'-nucleotidase (CMP) (EC 3.1.3.91), encoded by WP_042441386.1.
- DTMP + H2O → Phosphate + Thymidine in the periplasm. 5'-nucleotidase (dTMP) (EC 3.1.3.89), encoded by WP_042441386.1.
- DAMP + H2O → Deoxyadenosine + Phosphate in the periplasm. 5'-nucleotidase (dAMP) (EC 3.1.3.89), encoded by WP_042441386.1.
- AMP + H2O → Adenosine + Phosphate in the cytosol. 5'-nucleotidase (AMP) (EC 3.1.3.5), encoded by WP_011158392.1.
- Adenosine + ATP → ADP + AMP + H+ in the cytosol. Adenosine kinase (EC 2.7.1.74), encoded by WP_011158774.1 or WP_042440719.1.
- AMP + H2O → Adenosine + Phosphate in the periplasm. 5'-nucleotidase (AMP) (EC 3.1.3.5), encoded by WP_042441386.1.
- DGMP + H2O → Deoxyguanosine + Phosphate in the periplasm. 5'-nucleotidase (dGMP) (EC 3.1.3.89), encoded by WP_042441386.1.
- GMP + H2O → Guanosine + Phosphate in the periplasm. 5'-nucleotidase (GMP) (EC 3.1.3.5), encoded by WP_042441386.1.
- GTP + H2O → GMP + H+ + Diphosphate in the cytosol. Nucleoside triphosphate pyrophosphorylase (gtp) (EC 3.6.1.8), encoded by WP_011156162.1 or WP_011158362.1.
- ATP + H2O → AMP + H+ + Diphosphate in the cytosol. Nucleoside triphosphate pyrophosphorylase (atp) (EC 3.6.1.8), encoded by WP_011158362.1.
- H+ + Phosphoenolpyruvate + UDP → Pyruvate + UTP in the cytosol. Pyruvate kinase(2) (EC 2.7.1.40), encoded by WP_042441034.1.
- GDP + H+ + Phosphoenolpyruvate → GTP + Pyruvate in the cytosol. Pyruvate kinase(3) (EC 2.7.1.40), encoded by WP_042441034.1.
- ADP + Reduced thioredoxin → DADP + H2O + Oxidized thioredoxin in the cytosol. Ribonucleoside-diphosphate reductase (ADP) (EC 1.17.4.1), encoded by WP_011155835.1 or WP_011155941.1 or WP_011158526.1.
- ATP + DAMP ⇌ ADP + DADP in the cytosol. Deoxyadenylate kinase (EC 2.7.4.3), encoded by WP_011156752.1 or WP_011158774.1.
- ATP + DADP ⇌ ADP + DATP in the cytosol. Nucleoside-diphosphate kinase (ATP:dADP) (EC 2.7.4.6), encoded by WP_011158602.1.
- DATP + H+ + H2O → DITP + Ammonium in the cytosol. DATP amine hydrolysis (spontaneous), spontaneous (no gene).
- DITP + H2O → DIMP + H+ + Diphosphate in the cytosol. Nucleoside triphosphate pyrophosphorylase (ditp) (EC 3.6.1.66), encoded by WP_011155896.1.
- DIMP + H2O → Deoxyinosine + Phosphate in the cytosol. 5'-nucleotidase (dIMP), encoded by WP_011158392.1.
- DATP + H2O → DAMP + H+ + Diphosphate in the cytosol. Nucleoside triphosphate pyrophosphorylase (datp) (EC 3.6.1.19), encoded by WP_011158362.1.
- DAMP + H2O → Deoxyadenosine + Phosphate in the cytosol. 5'-nucleotidase (dAMP) (EC 3.1.3.89), encoded by WP_011158392.1.
- GDP + Reduced thioredoxin → DGDP + H2O + Oxidized thioredoxin in the cytosol. Ribonucleoside-diphosphate reductase (GDP) (EC 1.17.4.1), encoded by WP_011155835.1 or WP_011155941.1 or WP_011158526.1.
- ATP + DGMP ⇌ ADP + DGDP in the cytosol. Deoxyguanylate kinase (dGMP:ATP) (EC 2.7.4.8), encoded by WP_011158615.1 or WP_011158637.1.
- ATP + DGDP ⇌ ADP + DGTP in the cytosol. Nucleoside-diphosphate kinase (ATP:dGDP) (EC 2.7.4.6), encoded by WP_011158602.1.
- DGTP + H2O → DGMP + H+ + Diphosphate in the cytosol. Nucleoside triphosphate pyrophosphorylase (dgtp) (EC 3.6.1.19), encoded by WP_011156162.1 or WP_011158362.1.
- DGMP + H2O → Deoxyguanosine + Phosphate in the cytosol. 5'-nucleotidase (dGMP) (EC 3.1.3.89), encoded by WP_011158392.1.
- DGTP + H2O → Deoxyguanosine + Inorganic triphosphate in the cytosol. Nucleoside triphosphate tripolyhydrolase (EC 3.1.5.1), encoded by WP_011158404.1.
- Reduced thioredoxin + UDP → DUDP + H2O + Oxidized thioredoxin in the cytosol. Ribonucleoside-diphosphate reductase (UDP) (EC 1.17.4.1), encoded by WP_011155835.1 or WP_011155941.1 or WP_011158526.1.
- ATP + Flavodoxin (reduced) - obsolete → DATP + H2O + Flavodoxin (oxidized) - obsolete in the cytosol. Ribonucleoside-triphosphate reductase (ATP) (flavodoxin), no gene assigned.

Genes: WP_011158774.1, WP_011157302.1, WP_011157844.1, WP_012495184.1, WP_042440719.1, WP_011159226.1, WP_011159924.1, WP_011160026.1, WP_011156728.1, WP_011156665.1, WP_011155634.1, WP_011156752.1, WP_011158615.1, WP_011158637.1, WP_011155958.1, WP_011156344.1, WP_011156421.1, WP_011158145.1, WP_011158532.1, WP_011158621.1, WP_011158677.1, WP_011158952.1, WP_011159065.1, WP_011159330.1, WP_011159647.1, WP_042441167.1, WP_042441255.1, WP_042441280.1, WP_011158326.1, WP_042441276.1, WP_011155651.1, WP_011159200.1, WP_011158457.1, WP_012495731.1, WP_011159336.1, WP_011158602.1, WP_011155733.1, WP_042440830.1, WP_011158392.1, WP_042441386.1, WP_011156195.1, WP_011156162.1, WP_011158362.1, WP_011155896.1, WP_011158404.1, WP_011158715.1, WP_042441466.1, WP_085977308.1, WP_042441034.1, WP_011155835.1, WP_011155941.1, WP_011158526.1, WP_011159033.1, WP_011159937.1, WP_011157004.1, WP_011157005.1, WP_011158469.1